One subsystem of v4.1.2 (Halion1/dFBA-Y.lipo), a genome-scale metabolic model of Yarrowia lipolytica: 3 reactions and 3 genes.

1. 2-aceto-2-hydroxybutanoate synthase, EC 2.2.1.6
   2-oxobutanoate + H+ + pyruvate -> (S)-2-acetyl-2-hydroxybutanoate + CO2  (mitochondrion)
   Genes: YALI0C00253g or (YALI0C09636g and YALI0C00253g)
   Evidence: PMID 8972574
   Note: Reaction included due to orthology and bidirectional BLAST with S. cerevisiae gene, added by getModelFromHomology, manual curated grRules

2. 3-isopropylmalate dehydrogenase, EC 1.1.1.85
   (2R,3S)-3-isopropylmalate + NAD -> (2S)-2-isopropyl-3-oxosuccinate + H+ + NADH  (cytoplasm)
   Genes: YALI0C00407g
   Evidence: PMID 6297759
   Note: Identified by MENECO to produce biomass components

3. acetolactate synthase, EC 2.2.1.6
   H+ + 2 pyruvate -> 2-acetyllactic acid + CO2  (mitochondrion)
   Genes: YALI0C00253g or (YALI0C09636g and YALI0C00253g)
   Evidence: PMID 8972574
   Note: Reaction included due to orthology and bidirectional BLAST with S. cerevisiae gene, added by getModelFromHomology, manual curated grRules

Genes: YALI0C00253g, YALI0C09636g, YALI0C00407g

Subsystem: C5-Branched dibasic acid metabolism